Carbon fixation in photosynthetic organisms in Chlamydia trachomatis IU888
Subsystem of Path2Models BMID000000142165, a genome-scale metabolic model of Chlamydia trachomatis IU888. It holds 17 reactions and 19 genes.
The model assigns no subsystems; reactions are grouped by the KEGG pathway of their KEGG reaction, so a group may be only a fragment of its pathway. Arrows are two-way because the pipeline did not curate directions.

- 3-phosphonato-D-glyceroyl phosphate(4-) + ADP ⇌ 3-phospho-D-glycerate + ATP in the intracellular. ATP:3-phospho-D-glycerate 1-phosphotransferase (EC 2.7.2.3), encoded by BN442_7031 or MetaCyc_GJU4_733_MONOMER. KEGG R01512.
- H(+) + 3-phosphonato-D-glyceroyl phosphate(4-) + NADPH ⇌ NADP(+) + D-glyceraldehyde 3-phosphate + phosphate in the intracellular. D-glyceraldehyde-3-phosphate:NADP+ oxidoreductase (phosphorylating) (EC 1.2.1.13, 1.2.1.59), encoded by BN442_5131 or MetaCyc_GJU4_536_MONOMER. KEGG R01063.
- H(+) + NADH(2-) + 3-phosphonato-D-glyceroyl phosphate(4-) ⇌ D-glyceraldehyde 3-phosphate + NAD(+) + phosphate in the intracellular. D-glyceraldehyde-3-phosphate:NAD+ oxidoreductase (phosphorylating) (EC 1.2.1.12, 1.2.1.13, 1.2.1.59), encoded by BN442_5131. KEGG R01061.
- glycerone phosphate ⇌ D-glyceraldehyde 3-phosphate in the intracellular. D-glyceraldehyde-3-phosphate aldose-ketose-isomerase (EC 5.3.1.1), encoded by BN442_3291 or MetaCyc_GJU4_346_MONOMER. KEGG R01015.
- sedoheptulose 7-phosphate(2-) + D-glyceraldehyde 3-phosphate ⇌ D-xylulose 5-phosphate(2-) + D-ribose 5-phosphate in the intracellular. Sedoheptulose-7-phosphate:D-glyceraldehyde-3-phosphate glycolaldehyde transferase (EC 2.2.1.1), encoded by BN442_7601 or MetaCyc_GJU4_798_MONOMER. KEGG R01641.
- D-ribulose 5-phosphate(2-) ⇌ D-ribose 5-phosphate in the intracellular. D-ribose-5-phosphate aldose-ketose-isomerase (EC 5.3.1.20, 5.3.1.6), encoded by BN442_2121 or MetaCyc_GJU4_224_MONOMER. KEGG R01056.
- D-xylulose 5-phosphate(2-) ⇌ D-ribulose 5-phosphate(2-) in the intracellular. D-Ribulose-5-phosphate 3-epimerase (EC 5.1.3.1), encoded by BN442_1221 or MetaCyc_GJU4_125_MONOMER. KEGG R01529.
- D-xylulose 5-phosphate(2-) + D-erythrose 4-phosphate(2-) ⇌ D-glyceraldehyde 3-phosphate + beta-D-fructofuranose 6-phosphate(2-) in the intracellular. D-Fructose 6-phosphate:D-glyceraldehyde-3-phosphate glycolaldehyde transferase (EC 2.2.1.1), encoded by BN442_7601 or MetaCyc_GJU4_798_MONOMER. KEGG R01067, R01830.
- D-fructofuranose 1,6-bisphosphate(4-) ⇌ D-glyceraldehyde 3-phosphate + glycerone phosphate in the intracellular. D-fructose-1,6-bisphosphate D-glyceraldehyde-3-phosphate-lyase (glycerone-phosphate-forming) (EC 4.1.2.13), encoded by MetaCyc_GJU4_226_MONOMER. KEGG R01068, R01070.
- H2O + D-fructofuranose 1,6-bisphosphate(4-) ⇌ beta-D-fructofuranose 6-phosphate(2-) + phosphate in the intracellular. D-Fructose-1,6-bisphosphate 1-phosphohydrolase (EC 3.1.3.11), encoded by BN442_2041. KEGG R00762, R04780.
- H(+) + NADH(2-) + oxaloacetate ⇌ NAD(+) + (S)-malate in the intracellular. (S)-malate:NAD+ oxidoreductase (EC 1.1.1.299, 1.1.1.37, 1.1.1.38), encoded by BN442_3791. KEGG R00342.
- H(+) + oxaloacetate + NADPH ⇌ NADP(+) + (S)-malate in the intracellular. (S)-malate:NADP+ oxidoreductase (EC 1.1.1.299, 1.1.1.82), encoded by BN442_3791 or MetaCyc_GJU4_397_MONOMER. KEGG R00343.
- NAD(+) + (S)-malate ⇌ NADH(2-) + CO(2) + pyruvate in the intracellular. (S)-malate:NAD+ oxidoreductase (decarboxylating) (EC 1.1.1.38, 1.1.1.39, 1.1.1.40, 4.1.1.3), encoded by MetaCyc_GJU4_397_MONOMER. KEGG R00214.
- CO(2) + ADP + phosphoenolpyruvate ⇌ ATP + oxaloacetate in the intracellular. ATP:oxaloacetate carboxy-lyase (transphosphorylating;phosphoenolpyruvate-forming) (EC 4.1.1.49), encoded by BN442_7201 or MetaCyc_GJU4_751_MONOMER. KEGG R00341.
- H(+) + oxaloacetate + phosphate ⇌ CO(2) + H2O + phosphoenolpyruvate in the intracellular. phosphate:oxaloacetate carboxy-lyase (adding phosphate;phosphoenolpyruvate-forming) (EC 4.1.1.31), encoded by BN442_7201. KEGG R00345.
- CO(2) + pyruvate + NADPH ⇌ NADP(+) + (S)-malate in the intracellular. (S)-Malate:NADP+ oxidoreductase(oxaloacetate-decarboxylating) (EC 1.1.1.38, 1.1.1.39, 1.1.1.40, 4.1.1.3), encoded by MetaCyc_GJU4_397_MONOMER. KEGG R00216.
- oxaloacetate + L-glutamate ⇌ 2-oxoglutarate + L-aspartate(1-) in the intracellular. L-Aspartate:2-oxoglutarate aminotransferase (EC 2.6.1.1), encoded by MetaCyc_GJU4_672_MONOMER. KEGG R00355.

Genes: BN442_5131, BN442_3291, MetaCyc_GJU4_346_MONOMER, BN442_7031, MetaCyc_GJU4_733_MONOMER, BN442_3791, BN442_7601, MetaCyc_GJU4_798_MONOMER, BN442_2121, MetaCyc_GJU4_224_MONOMER, BN442_1221, MetaCyc_GJU4_125_MONOMER, MetaCyc_GJU4_536_MONOMER, BN442_7201, MetaCyc_GJU4_751_MONOMER, BN442_2041, MetaCyc_GJU4_397_MONOMER, MetaCyc_GJU4_226_MONOMER, MetaCyc_GJU4_672_MONOMER